Pathway: Chloroalkane and chloroalkene degradation - Brucella melitensis NI
KEGG pathway bmw00625
Organism: Brucella melitensis NI (Prokaryotes > Bacteria > Alphaproteobacteria > Brucella)
The steps and any description are KEGG's general ones. This genome's genes are matched to them by orthology.
Class: Metabolism > Xenobiotics biodegradation and metabolism

[Reactions]
- Chloroacetaldehyde => Chloroacetic acid. Chloroacetaldehyde + NAD+ + H2O <=> Chloroacetic acid + NADH + H+ (R05286, EC 1.2.1.3). Catalysed by aldehyde dehydrogenase (NAD+): BMNI_II1000, BMNI_II0627, BMNI_II0958.
- Chloroacetic acid => Glycolate. Chloroacetic acid + H2O <=> Glycolate + Hydrochloric acid (R05287, EC 3.8.1.2). Catalysed by 2-haloacid dehalogenase: BMNI_I0503, BMNI_I0575.
- trans-3-Chloro-2-propene-1-ol => trans-3-Chloroallyl aldehyde. trans-3-Chloro-2-propene-1-ol + NAD+ <=> trans-3-Chloroallyl aldehyde + NADH + H+ (R05233, EC 1.1.1.1). Catalysed by alcohol dehydrogenase: BMNI_II0683, BMNI_I0838; S-(hydroxymethyl)glutathione dehydrogenase / alcohol dehydrogenase: BMNI_I0131; alcohol dehydrogenase, propanol-preferring: BMNI_I1034, BMNI_I0200.
- trans-3-Chloroallyl aldehyde => trans-3-Chloroacrylic acid. trans-3-Chloroallyl aldehyde + H2O <=> trans-3-Chloroacrylic acid + 2 H+ (R05237, EC 1.2.1.3). Catalysed by aldehyde dehydrogenase (NAD+): BMNI_II1000, BMNI_II0627, BMNI_II0958.
- cis-3-Chloro-2-propene-1-ol => cis-3-Chloroallyl aldehyde. cis-3-Chloro-2-propene-1-ol + NAD+ <=> cis-3-Chloroallyl aldehyde + NADH + H+ (R05234, EC 1.1.1.1). Catalysed by alcohol dehydrogenase: BMNI_II0683, BMNI_I0838; S-(hydroxymethyl)glutathione dehydrogenase / alcohol dehydrogenase: BMNI_I0131; alcohol dehydrogenase, propanol-preferring: BMNI_I1034, BMNI_I0200.
- cis-3-Chloroallyl aldehyde => cis-3-Chloroacrylic acid. cis-3-Chloroallyl aldehyde + H2O <=> cis-3-Chloroacrylic acid + 2 H+ (R05238, EC 1.2.1.3). Catalysed by aldehyde dehydrogenase (NAD+): BMNI_II1000, BMNI_II0627, BMNI_II0958.
